Thiamine metabolism in Chlamydomonas reinhardtii
Subsystem of model_merged_ori (HerbertYao/algal-pcFBA), a genome-scale metabolic model of Chlamydomonas reinhardtii. It holds 9 reactions and 7 genes.

- 5-amino-1-(5-phospho-D-ribosyl)imidazole [cytosol] + S-Adenosyl-L-methionine [cytosol] + 4.2735 enzyme_AMPMPFL → 4-Amino-2-methyl-5-phosphomethylpyrimidine [cytosol] + Carbon monoxide [cytosol] + 5'-Deoxyadenosine [cytosol] + Formate [cytosol] + H+ [cytosol] + L-Methionine [cytosol] + 4.2735 enzyme_AMPMPFL_rev. 5-amino-1-(5-phospho-D-ribosyl)imidazole formate-lyase (decarboxylating), encoded by Cre05.g240850.
- 4-Amino-2-methyl-5-phosphomethylpyrimidine [cytosol] + ATP [cytosol] + 4.2735 enzyme_AMPMPPT → ADP [cytosol] + 2-Methyl-4-amino-5-hydroxymethylpyrimidine diphosphate [cytosol] + 4.2735 enzyme_AMPMPPT_rev. ATP:4-amino-2-methyl-5-phosphomethylpyrimidine phosphotransferase, encoded by Cre08.g365600.
- 2-Methyl-4-amino-5-hydroxymethylpyrimidine diphosphate [cytosol] + 2-(2-Carboxy-4-methylthiazol-5-yl)ethyl phosphate [cytosol] + 2 H+ [cytosol] + 4.2735 enzyme_AMPMPPMT → CO2 [cytosol] + Diphosphate [cytosol] + Thiamine monophosphate [cytosol] + 4.2735 enzyme_AMPMPPMT_rev. 2-Methyl-4-amino-5-hydroxymethylpyrimidine diphosphate 2-methyl-4-aminopyrimidine-5-methenyltransferase, encoded by Cre08.g365600.
- L-Cysteine [mitochondria] + Glycine [mitochondria] + Nicotinamide adenine dinucleotide [mitochondria] + 4.2735 enzyme_TTS → ADP-5-ethyl-4-methylthiazole-2-carboxylate [mitochondria] + L-Alanine [mitochondria] + 3 H2O [mitochondria] + Nicotinamide [mitochondria] + 4.2735 enzyme_TTS_rev. Thiamine thiazole synthase, encoded by Cre04.g214150.
- ADP-5-ethyl-4-methylthiazole-2-carboxylate [mitochondria] + H2O [mitochondria] + 4.2735 enzyme_ADPEMTCH → AMP [mitochondria] + 2-(2-Carboxy-4-methylthiazol-5-yl)ethyl phosphate [mitochondria] + 2 H+ [mitochondria] + 4.2735 enzyme_ADPEMTCH_rev. nudix hydrolase, encoded by Cre04.g214150.
- ATP [cytosol] + 4-Methyl-5-(2'-hydroxyethyl)-thiazole [cytosol] + 4.2735 enzyme_MHETK → ADP [cytosol] + H+ [cytosol] + 4-Methyl-5-(2-phosphoethyl)thiazole [cytosol] + 4.2735 enzyme_MHETK_rev. hydroxyethylthiazole kinase, encoded by Cre06.g255350.
- ATP [cytosol] + Thiamine [cytosol] + 4.2735 enzyme_TMDPT → AMP [cytosol] + H+ [cytosol] + Thiamine diphosphate [cytosol] + 4.2735 enzyme_TMDPT_rev. ATP:thiamine diphosphotransferase, encoded by Cre01.g040050 or Cre13.g582201.
- ATP [cytosol] + Thiamine diphosphate [cytosol] + 4.2735 enzyme_THMPPPT → ADP [cytosol] + Thiamine triphosphate [cytosol] + 4.2735 enzyme_THMPPPT_rev. ATP:thiamine-diphosphate phosphotransferase, encoded by Cre01.g040050 or Cre13.g582201.
- H2O [cytosol] + Thiamine diphosphate [cytosol] + 4.2735 enzyme_TMDPH → H+ [cytosol] + Phosphate [cytosol] + Thiamine monophosphate [cytosol] + 4.2735 enzyme_TMDPH_rev. Thiamin diphosphate phosphohydrolase, encoded by Cre16.g682050.